AGORA 1.03 Kingella oralis ATCC 51147: Purine synthesis
Organism: Kingella oralis ATCC 51147
11 reactions and 10 genes.

reaction | equation | compartment | EC | gene rule | PMID
ADSL1r: adenylsuccinate lyase | N6-(1,2-Dicarboxyethyl)-AMP <=> AMP + Fumarate | cytosol | 4.3.2.2 | 629741.3.peg.2041 | -
ADSL2r: adenylosuccinate lyase | (S)-2-[5-Amino-1-(5-phospho-D-ribosyl)imidazole-4-carboxamido]succinate <=> 5-Amino-1-(5-Phospho-D-ribosyl)imidazole-4-carboxamide + Fumarate | cytosol | 4.3.2.2 | 629741.3.peg.2041 | -
AICART: Phosphoribosylaminoimidazolecarboxamide Formyltransferase | 10-Formyltetrahydrofolate + 5-Amino-1-(5-Phospho-D-ribosyl)imidazole-4-carboxamide <=> 5-Formamido-1-(5-phospho-D-ribosyl)imidazole-4-carboxamide + 5,6,7,8-Tetrahydrofolate | cytosol | 2.1.2.3 | 629741.3.peg.1645 | -
IMPC: IMP Cyclohydrolase | H2O + IMP <=> 5-Formamido-1-(5-phospho-D-ribosyl)imidazole-4-carboxamide | cytosol | 2.1.2.3, 3.5.4.10 | 629741.3.peg.1645 | -
GLUPRT: Glutamine Phosphoribosyldiphosphate Amidotransferase | L-glutamine + H2O + 5-Phospho-alpha-D-ribose 1-diphosphate => L-glutamate(1-) + Diphosphate + 5-Phospho-beta-D-ribosylamine | cytosol | 2.4.2.14 | 629741.3.peg.607 | -
PRAGS: phosphoribosylglycinamide synthetase | ATP + Glycine + 5-Phospho-beta-D-ribosylamine => ADP + N1-(5-Phospho-D-ribosyl)glycinamide + H+ + phosphate | cytosol | - | 629741.3.peg.2774 | -
GARFTi: phosphoribosylglycinamide formyltransferase, irreversible | 10-Formyltetrahydrofolate + N1-(5-Phospho-D-ribosyl)glycinamide => N2-Formyl-N1-(5-phospho-D-ribosyl)glycinamide + H+ + 5,6,7,8-Tetrahydrofolate | cytosol | - | 629741.3.peg.1781 | -
PRFGS: Phosphoribosylformylglycinamidine Synthase | ATP + N2-Formyl-N1-(5-phospho-D-ribosyl)glycinamide + L-glutamine + H2O => ADP + 2-(Formamido)-N1-(5-phospho-D-ribosyl)acetamidine + L-glutamate(1-) + H+ + phosphate | cytosol | 6.3.5.3 | 629741.3.peg.1293 | -
PRAIS: phosphoribosylaminoimidazole synthase | ATP + 2-(Formamido)-N1-(5-phospho-D-ribosyl)acetamidine => ADP + 5-amino-1-(5-phospho-D-ribosyl)imidazole + 2 H+ + phosphate | cytosol | 6.3.3.1 | 629741.3.peg.1621 | -
AIRC4: Phosphoribosylaminoimidazole carboxylase | 5-amino-1-(5-phospho-D-ribosyl)imidazole + ATP + Bicarbonate => 5-amino-1-(5-phospho-D-ribosyl)imidazole-4-carboxylate + ADP + H+ + phosphate | cytosol | - | 629741.3.peg.1090 or 629741.3.peg.2440 | -
PRASCSi: phosphoribosylaminoimidazolesuccinocarboxamide synthase | 5-amino-1-(5-phospho-D-ribosyl)imidazole-4-carboxylate + L-aspartate(1-) + ATP => (S)-2-[5-Amino-1-(5-phospho-D-ribosyl)imidazole-4-carboxamido]succinate + ADP + H+ + phosphate | cytosol | 6.3.2.6 | 629741.3.peg.1030 | -

Genes: 629741.3.peg.2041, 629741.3.peg.1645, 629741.3.peg.1090, 629741.3.peg.2440, 629741.3.peg.1781, 629741.3.peg.607, 629741.3.peg.2774, 629741.3.peg.1621, 629741.3.peg.1030, 629741.3.peg.1293